AGORA2 Helicobacter pylori Hp M6: genome-scale metabolic model of Helicobacter pylori Hp M6 (version 2.01)
AGORA2 reconstructs the metabolism of human-associated microbes: drafts from KBase/ModelSEED refined with the DEMETER pipeline (Heinken et al. 2023, PMID 36658342).

The model has 1287 reactions, 1334 metabolites and 619 genes. Metabolites by compartment: cytoplasm 1112, extracellular 111, periplasm 111.
Reactions are grouped by the subsystem they have in other AGORA2 strains.

Subsystems (reactions, genes):
- Transport, periplasmatic: 213, 0
- Glycerophospholipid metabolism: 148, 35
- Exchange/demand reaction: 125, 108
- Fatty acid synthesis: 99, 6
- Nucleotide interconversion: 52, 28
- Cell wall biosynthesis: 35, 26
- Lipopolysaccharide biosynthesis: 31, 22
- Folate metabolism: 25, 20
- Arginine and proline metabolism: 24, 32
- Glycolysis/gluconeogenesis: 20, 19
- Ubiquinone and other terpenoid-quinone biosynthesis: 19, 8
- Pentose phosphate pathway: 19, 14
- Peptide metabolism: 18, 2
- Xenobiotics metabolism: 18, 10
- Valine, leucine, and isoleucine metabolism: 15, 8
- Citric acid cycle: 15, 16
- Glycine, serine, alanine, and threonine metabolism: 15, 17
- NAD metabolism: 15, 12
- Terpenoid backbone biosynthesis: 14, 9
- Lysine metabolism: 13, 17
- Tryptophan metabolism: 13, 20
- Methionine and cysteine metabolism: 13, 12
- Flavonoid, isoflavonoid, and polyphenol metabolism: 13, 8
- Vitamin B6 metabolism: 12, 13
- CoA synthesis: 11, 10
- Purine synthesis: 11, 6
- Miscellaneous: 11, 19
- Vitamin B2 metabolism: 11, 10
- Purine catabolism: 10, 10
- Vitamin B12 metabolism: 10, 1
- Alanine and aspartate metabolism: 10, 10
- Phenylalanine metabolism: 10, 12
- Fatty acid oxidation: 9, 7
- Pyruvate metabolism: 9, 18
- Pyrimidine synthesis: 9, 11
- Fructose and mannose metabolism: 9, 11
- Glutathione metabolism: 8, 5
- Aminosugar metabolism: 8, 11
- Biotin metabolism: 8, 8
- Heme synthesis: 8, 8
- Pyrimidine catabolism: 7, 6
- Propanoate metabolism: 7, 10
- Glutamate metabolism: 7, 8
- Tyrosine metabolism: 6, 7
- Pentose and glucuronate interconversions: 6, 7
- Respiration: 6, 6
- Thiamine metabolism: 6, 11
- Sulfur metabolism: 5, 7
- Urea cycle: 5, 7
- Nucleotide sugar metabolism: 4, 2
- Phenylpropanoid biosynthesis: 4, 2
- Drug metabolism: 4, 2
- Galactose metabolism: 4, 8
- Cholesterol metabolism: 4, 3
- O-glycan degradation: 4, 1
- Vitamin A metabolism: 4, 5
- Beta-alanine metabolism: 3, 4
- N-glycan degradation: 3, 3
- Bile acid metabolism: 3, 1
- Tetrahydrobiopterin metabolism: 3, 2
- Methane metabolism: 3, 2
- Inositol phosphate metabolism: 3, 4
- ROS detoxification: 3, 7
- Ascorbate and aldarate metabolism: 2, 3
- Zeatin biosynthesis: 2, 2
- Aminobenzoate degradation: 2, 2
- Nucleotide salvage pathway: 2, 3
- Atrazine degradation: 2, 2
- Oxidative phosphorylation: 2, 3
- Squalene and cholesterol synthesis: 2, 3
- tRNA Charging: 2, 3
- Glyoxylate and dicarboxylate metabolism: 2, 1
- Selenoamino acid metabolism: 2, 2
- Histidine metabolism: 2, 3
- Taurine and hypotaurine metabolism: 2, 4
- Histone phosphorylation: 2, 4
- Limonene and pinene degradation: 2, 2
- Unassigned: 2, 1
- Benzoate degradation: 1, 1
- Butanoate metabolism: 1, 2
- Carbon fixation pathways in prokaryotes: 1, 2
- Plant polysaccharide degradation: 1, 1
- Steroid metabolism: 1, 1
- Transport, extracellular: 1, 0
- C5-branched dibasic acid metabolism: 1, 2
- Geraniol degradation: 1, 2
- Sphingolipid metabolism: 1, 2
- Naphthalene degradation: 1, 1
- Cyanoamino acid metabolism: 1, 2
- Starch and sucrose metabolism: 1, 1
- Isoquinoline alkaloid biosynthesis: 1, 1
- Others: 1, 2
- CoA catabolism: 1, 1
- Bile acid synthesis: 1, 2
- Reactions with no subsystem: 1, 0